Lactobacillus brevis strain Q (Tjmoutinho/Lactobacillus): Sphingolipid metabolism
Organism: Levilactobacillus brevis
4 reactions and 4 genes.
The model file names no subsystems; reactions are grouped by the subsystem or pathway that their identifiers have in BiGG, VMH, KEGG or MetaCyc, so a group may be only a fragment of its pathway.

1. beta-D-Galactosyl-1,4-beta-D-glucosylceramide galactohydrolase, EC 3.2.1.23
   H2O + LacCer <=> Galactose + Glucocerebroside  (cytosol)
   Genes: 1580_._134_._peg_._2452

2. beta-D-Galactosyl-1,4-beta-D-glucosylceramide galactohydrolase, EC 3.2.1.23
   H2O + LacCer <=> beta D-Galactose + Glucocerebroside  (cytosol)
   Genes: 1580_._134_._peg_._2452

3. Sphingomyelin cholinephosphohydrolase, EC 3.1.4.12
   H2O + Sphingomyelin <=> H+ + Ceramide + Phosphocholine  (cytosol)
   Genes: 1580_._134_._peg_._1439

4. Acylneuraminyl hydrolase, EC 3.2.1.18
   Neu5Ac + Cerebroside <=> H2O + GM4  (cytosol)
   Genes: 1580_._134_._peg_._2450 or 1580_._134_._peg_._761

Genes: 1580_._134_._peg_._2452, 1580_._134_._peg_._1439, 1580_._134_._peg_._2450, 1580_._134_._peg_._761